Selenocompound metabolism - Neisseria meningitidis H44/76 (serogroup B)
KEGG pathway nmh00450
Organism: Neisseria meningitidis H44/76 (serogroup B) (Prokaryotes > Bacteria > Betaproteobacteria > Neisseria)
Projected from a reference pathway through KEGG orthologs, so not all of it need apply to this organism.
Class: Metabolism > Metabolism of other amino acids

[Reactions]
  Selenate => Adenylyl selenate. ATP + Selenate <=> Diphosphate + Adenylyl selenate (R04929, EC 2.7.7.4). Catalysed by sulfate adenylyltransferase subunit 1: NMBH4476_1020; sulfate adenylyltransferase subunit 2: NMBH4476_1019.
  L-Selenocysteine => L-Selenocystathionine. O-Phosphorylhomoserine + L-Selenocysteine <=> L-Selenocystathionine + Orthophosphate (R04944, EC 2.5.1.48). Catalysed by cystathionine gamma-synthase: NMBH4476_1383.
  Selenohomocysteine => L-Selenomethionine. Selenohomocysteine + 5-Methyltetrahydropteroyltri-L-glutamate <=> L-Selenomethionine + Tetrahydropteroyltri-L-glutamate (R09365, EC 2.1.1.14). Catalysed by 5-methyltetrahydropteroyltriglutamate--homocysteine methyltransferase: metE (NMBH4476_1227).
  L-Selenomethionine => Selenomethionyl-tRNA(Met). ATP + L-Selenomethionine + tRNA(Met) <=> AMP + Diphosphate + Selenomethionyl-tRNA(Met) (R04773, EC 6.1.1.10). Catalysed by methionyl-tRNA synthetase: NMBH4476_0030.
  L-Selenocysteine => L-Selenocystathionine. O-Succinyl-L-homoserine + L-Selenocysteine <=> L-Selenocystathionine + Succinate (R04946, EC 2.5.1.48). Catalysed by cystathionine gamma-synthase: NMBH4476_1383.
  Selenite => Hydrogen selenide. Hydrogen selenide + 3 NADP+ + 3 H2O <=> Selenite + 3 NADPH + 5 H+ (R03596, EC 1.8.1.9). Catalysed by thioredoxin reductase (NADPH): trxB (NMBH4476_0891).
  Methylselenic acid => Methaneselenol. 2 NADPH + 2 H+ + Methylselenic acid <=> 2 NADP+ + 2 H2O + Methaneselenol (R09372, EC 1.8.1.9). Catalysed by thioredoxin reductase (NADPH): trxB.
